One subsystem of AalgeraePRA339 (maureencarey/paradigm), a genome-scale metabolic model of an organism or community that the file does not name: 6 reactions and 3 genes.
The model file names no subsystems; reactions are grouped by the subsystem or pathway that their identifiers have in BiGG, VMH, KEGG or MetaCyc, so a group may be only a fragment of its pathway.

1. CDP-diacylglycerol synthetase (n-C18 1)
   CTP + H+ + 1,2-dioctadec-9-enoyl-sn-glycerol 3-phosphate => CDP-1,2-dioctadec-9-enoylglycerol + Diphosphate  (cytosol)
   Genes: H312_00336-t26_1-p1

2. CDP-diacylglycerol synthetase (n-C18 2)
   CTP + H+ + 1,2-dioctadec-9-12-dienoyl-sn-glycerol 3-phosphate => CDP-1,2-dioctadec-9-12-dienoylglycerol + Diphosphate  (cytosol)
   Genes: H312_00336-t26_1-p1

3. CDP-diacylglycerol synthetase (n-C18 4)
   CTP + H+ + 1,2-dioctadec-6-9-12-15-tetraenoyl-sn-glycerol 3-phosphate => CDP-1,2-dioctadec-6-9-12-15-tetraenoylglycerol + Diphosphate  (cytosol)
   Genes: H312_00336-t26_1-p1

4. Fatty acid  CoA ligase  octadecynoate
   ATP + Coenzyme A + Octadecadienoate n C182 => AMP + Octadecynoyl CoA n C182CoA + Diphosphate  (cytosol)
   Genes: H312_00230-t26_1-p1 or H312_00407-t26_1-p1

5. CDP-diacylglycerol synthetase (n-C18 3)
   CTP + H+ + 1,2-dioctadec-6-9-12-trienoyl-sn-glycerol 3-phosphate => CDP-1,2-dioctadec-6-9-12-trienoylglycerol + Diphosphate  (cytosol)
   Genes: H312_00336-t26_1-p1

6. CDP-diacylglycerol synthetase (n-C18 3)
   CTP + H+ + 1,2-dioctadec-9-12-15-trienoyl-sn-glycerol 3-phosphate => CDP-1,2-dioctadec-9-12-15-trienoylglycerol + Diphosphate  (cytosol)
   Genes: H312_00336-t26_1-p1

Genes: H312_00336-t26_1-p1, H312_00230-t26_1-p1, H312_00407-t26_1-p1

Subsystem: Fatty acid biosynthesis